Fatty acid oxidation in Enterococcus faecalis UAA903
Subsystem of AGORA2 Enterococcus faecalis UAA903, a genome-scale metabolic model of Enterococcus faecalis UAA903, version 2.01. It holds 3 reactions and 5 genes.

1. Acetyl Coenzyme A Carboxylase (ACCOAC), EC 6.4.1.2
   Acetyl-CoA + ATP + Bicarbonate => ADP + H+ + Malonyl-CoA + phosphate  (cytosol)
   Genes: SCK_RS03530

2. Malonyl Coenzyme A-Acp Transacylase (MCOATA), EC 2.3.1.85
   acyl carrier protein + Malonyl-CoA <=> CoA + Malonyl-[acyl-carrier protein]  (cytosol)
   Genes: SCK_RS15235

3. Acetyl Coenzyme A Acp Transacylase (ACOATA), EC 2.3.1.38
   acyl carrier protein + Acetyl-CoA <=> Acetyl-ACP + CoA  (cytosol)
   Genes: SCK_RS15250 and (SCK_RS04855 or SCK_RS15225)

Genes: SCK_RS03530, SCK_RS15250, SCK_RS04855, SCK_RS15225, SCK_RS15235